SRR9274667.asm1 (Gibbons-Lab/2021_microbiome_course_data): Redox Metabolism
Organism: an organism or community that the file does not name
5 reactions and 4 genes.
The model file names no subsystems; reactions are grouped by the subsystem or pathway that their identifiers have in BiGG, VMH, KEGG or MetaCyc, so a group may be only a fragment of its pathway.

1. Aldehyde dehydrogenase  formaldehyde  NAD (ALDD1), EC 1.2.1.46
   Formaldehyde + H2O + NAD+ -> Formate + 2 H+ + NADH  (cytosol)
   Genes: k141_136_147

2. CYTBD2
   2 H+ [cytosol] + Menaquinol 8 [cytosol] + 0.5 O2 [cytosol] -> H2O [cytosol] + 2 H+ [extracellular space] + Menaquinone 8 [cytosol]
   Genes: k141_401_10

3. Nitronate Monooxygenase (NMO)
   Ethanolamine + Reduced FMN + O2 -> Acetaldehyde + FMN C17H19N4O9P + Nitrite + 6 H+  (cytosol)
   Genes: k141_100_56

4. CMCBTFL
   Carboxymycobactin T (R=8 carbon, final carbon is carboxyl group) [cytosol] + Iron (Fe3+) [extracellular space] -> Iron(III) chelated carboxymycobactin T (R=8 carbon, final carbon is carboxyl group) [cytosol]
   Genes: k141_288_174

5. CMCBTFU
   Iron(III) chelated carboxymycobactin T (R=8 carbon, final carbon is carboxyl group) -> Carboxymycobactin T (R=8 carbon, final carbon is carboxyl group) + Iron (Fe3+) + H+  (cytosol)
   Genes: k141_288_174